beta-Alanine metabolism in Pseudomonas aeruginosa
Subsystem of Pseudomonas_aeruginosa_S86968_SEED_model (liaochen1988/Source_code_for_Pseudomonas_Metabolomics_Paper), a genome-scale metabolic model of Pseudomonas aeruginosa. It holds 9 reactions and 28 genes.
The model file names no subsystems; reactions are grouped by the subsystem or pathway that their identifiers have in BiGG, VMH, KEGG or MetaCyc, so a group may be only a fragment of its pathway.

1. 3 Oxopropanoate NAD oxidoreductase decarboxylating CoA acetylating (rxn00501_c0), EC 1.2.1.18, 1.2.1.27
   NAD + CoA + 3-Oxopropanoate ⇌ NADH + CO2 + Acetyl-CoA  (cytosol_0)
   Genes: fig|287.6631.peg.1498 or fig|287.6631.peg.4844

2. N-Acetyl-beta-alanine amidohydrolase (rxn00658_c0), EC 3.5.1.21
   H2O + N-Acetyl-beta-alanine ⇌ Acetate + beta-Alanine  (cytosol_0)
   Genes: fig|287.6631.peg.1304

3. L-Alanine:3-oxopropanoate aminotransferase (rxn00656_c0), EC 2.6.1.18
   L-Alanine + 3-Oxopropanoate ⇌ Pyruvate + beta-Alanine  (cytosol_0)
   Genes: fig|287.6631.peg.242 or fig|287.6631.peg.6257 or fig|287.6631.peg.146 or fig|287.6631.peg.327

4. 3 aminopropanal NAD oxidoreductase (rxn00653_c0), EC 1.2.1.-, 1.2.1.19, 1.2.1.3
   NADH + 2 H+ + beta-Alanine ⇌ H2O + NAD + 3-Aminopropanal  (cytosol_0)
   Genes: fig|287.6631.peg.240 or fig|287.6631.peg.3365 or fig|287.6631.peg.3216 or fig|287.6631.peg.793 or fig|287.6631.peg.6327 or fig|287.6631.peg.398 or fig|287.6631.peg.1021 or fig|287.6631.peg.6255

5. Pantoate beta alanine ligase AMP forming (rxn01791_c0), EC 6.3.2.1
   ATP + beta-Alanine + Pantoate → PPi + AMP + 2 H+ + PAN  (cytosol_0)
   Genes: fig|287.6631.peg.5639

6. rxn02261 (rxn02261_c0), EC 3.1.2.4
   CoA + 2 H+ + Hydracrylic acid ⇌ H2O + 3-Hydroxypropanoyl-CoA  (cytosol_0)
   Genes: fig|287.6631.peg.4847

7. 3-Hydroxypropionyl-CoA hydro-lyase (rxn02181_c0), EC 4.2.1.116, 4.2.1.17
   3-Hydroxypropanoyl-CoA ⇌ H2O + Acrylyl-CoA  (cytosol_0)
   Genes: (fig|287.6631.peg.5082 or fig|287.6631.peg.2128 or fig|287.6631.peg.3640 or fig|287.6631.peg.6126 or fig|287.6631.peg.4444 or fig|287.6631.peg.2309 or fig|287.6631.peg.1683 or fig|287.6631.peg.6360) or fig|287.6631.peg.1939

8. beta alanyl CoA ammonia lyase acryloyl CoA forming (rxn02182_c0), EC 4.3.1.6
   beta-Alanyl-CoA ⇌ NH3 + Acrylyl-CoA  (cytosol_0)
   Genes: fig|287.6631.peg.6204

9. L aspartate 1 carboxy lyase beta alanine forming (rxn00346_c0), EC 4.1.1.11, 4.1.1.15
   L-Aspartate + H+ → CO2 + beta-Alanine  (cytosol_0)
   Genes: fig|287.6631.peg.5640